One subsystem of EMBL GEMs Campylobacter jejuni subsp jejuni NCTC 11168 ATCC 700819, a genome-scale metabolic model of Campylobacter jejuni subsp jejuni NCTC 11168 ATCC 700819: 9 reactions and 1 gene.
The model file names no subsystems; reactions are grouped by the subsystem or pathway that their identifiers have in BiGG, VMH, KEGG or MetaCyc, so a group may be only a fragment of its pathway.

reaction | equation | compartment | EC | gene rule | PMID
3OXOADPt LPAREN ex RPAREN | 3-Oxoadipate [extracellular space] <-> 3-Oxoadipate [periplasm] | several | - | - | -
4-Hydroxybenzoate transport (extracellular) | 4-Hydroxybenzoate [extracellular space] <-> 4-Hydroxybenzoate [periplasm] | several | - | YP_002344858.1 | -
Benzoate transport via diffusion (extracellular to periplasm) | Benzoate [extracellular space] <-> Benzoate [periplasm] | several | - | YP_002344858.1 | -
Guanine transport via diffusion (extracellular to periplasm) | Guanine [extracellular space] <-> Guanine [periplasm] | several | - | YP_002344858.1 | -
KDO(2)-lipid IV A transport via vector (periplasm to extracellular) | KDO(2)-lipid IV(A) [periplasm] -> KDO(2)-lipid IV(A) [extracellular space] | several | - | - | -
Oxalate:Formate antiporter (extracellular to periplasm) | Oxalate [extracellular space] <-> Oxalate [periplasm] | several | - | YP_002344858.1 | -
Protoheme transport irreversible out via diffusion (periplasm to extracellular) | Protoheme [periplasm] -> Protoheme [extracellular space] | several | - | - | -
Toluene  outer membrane porin transport | Toluene [extracellular space] <-> Toluene [periplasm] | several | - | YP_002344858.1 | -
Tetradecenoate transport via facilitated irreversible diffusion (extracellular to periplasm) | Tetradecenoate (n-C14:1) [extracellular space] -> Tetradecenoate (n-C14:1) [periplasm] | several | - | - | -

Subsystem: Transport, Outer Membrane